One subsystem of Generic genome-scale metabolic model of Homo sapiens (vttresearch/Comp2GPR), a genome-scale metabolic model of Homo sapiens: 599 reactions and 106 genes (part 4 of 4).
The model file names no subsystems; reactions are grouped by the subsystem or pathway that their identifiers have in BiGG, VMH, KEGG or MetaCyc, so a group may be only a fragment of its pathway.

reaction | equation | compartment | EC | gene rule | PMID
Transport of W-Hydroxydecanoic Acid by Diffusion | 10-hydroxydecanoic acid [endoplasmic reticulum] <-> 10-hydroxydecanoic acid [cytosol] | several | - | - | 10331655, 11478366
Fatty Acid Omega Oxidation (W-Ohmc10->Dc10) | H2O + 2 NAD+ + 10-hydroxydecanoic acid -> 3 H+ + 2 NADH + sebacic acid | cytosol | - | ALDH3A2 and ADH5 | -
Activation of Sebacic Acidd | ATP + CoA + sebacic acid -> AMP + PPi + sebacoyl-CoA | cytosol | - | - | 16103133
Transport of Sebacic Acid into Cytosol (Diffusion) | sebacic acid [peroxisome] <-> sebacic acid [cytosol] | several | - | - | 20086080, 16829065, 19801636, 10446294
Absorption Or Uptake of 13-Docosenoic Acid into Cells | ATP [cytosol] + cis-erucic acid [extracellular] + CoA [cytosol] -> AMP [cytosol] + PPi [cytosol] + 13-docosenoyl-CoA [cytosol] | several | - | SLC27A5 or SLC27A6 or SLC27A1 or SLC27A2 or SLC27A3 or SLC27A4 | 16868315, 17901542, 16357361, 17495600
Transport of Docosanoic Acid by Diffusion | behenic acid [cytosol] <-> behenic acid [endoplasmic reticulum] | several | - | - | 10331655, 11478365
long-chain-fatty-acid-CoA ligase (behenic acid) | ATP + behenic acid + CoA -> AMP + docosanoyl-CoA + PPi | endoplasmic reticulum | 6.2.1.3 | ACSL4 or ACSBG1 or ACSL3 or ACSBG2 or SLC27A2 or ACSL1 or ACSL6 or ACSL5 | -
Fatty Acid Omega Oxidation by Hydroxylases (C22->C22Dc), Endoplasmatic Reticulum | behenic acid + 2 H+ + 3 NADPH + 3 O2 -> 4 H2O + 3 NADP+ + docosanedioic acid | endoplasmic reticulum | 1.14.14.- | CYP4F2 and CYP4F3 | 15716582, 19783438
Transport of Docosanedioic Acid by Diffusion | docosanedioic acid [endoplasmic reticulum] <-> docosanedioic acid [cytosol] | several | - | - | 10331655, 11478366
Excretion of Docosanedioic Acid | docosanedioic acid [cytosol] <-> docosanedioic acid [extracellular] | several | - | - | 15716582
Fatty Acid Omega Oxidation (C22->W-Ohc22), Endoplasmatic Reticulum | behenic acid + NADPH + O2 -> H2O + NADP+ + 22-hydroxydocosanoic acid | endoplasmic reticulum | 1.14.14.- | CYP4F2 and CYP4F3 | 15716582, 19783438
Transport of W-Hydroxydocosanoic Acid by Diffusion | 22-hydroxydocosanoic acid [endoplasmic reticulum] <-> 22-hydroxydocosanoic acid [cytosol] | several | - | - | 10331655, 11478366
Fatty Acid Omega Oxidation (W-Ohc22->C22Dc) | H2O + 2 NAD+ + 22-hydroxydocosanoic acid -> 2 H+ + 2 NADH + docosanedioic acid | cytosol | - | ALDH3A2 and ADH5 | 15716582
Fatty Acid Beta Oxidation (C10:1->C8:0), Peroxisomal | (2E)-decenoyl-CoA + CoA + H2O + NAD+ -> acetyl-CoA + H+ + NADH + octanoyl-CoA | peroxisome | - | ACAA1 and EHHADH and HSD17B4 | 20558530
Fatty Acid Beta Oxidation (C8->C6), Peroxisomal | CoA + FAD + H2O + NAD+ + octanoyl-CoA -> acetyl-CoA + FADH2 + H+ + hexanoyl-CoA + NADH | peroxisome | - | ACAA1 and EHHADH and HSD17B4 and ACOX1 | 11411544
Fatty Acid Beta Xoidation (C12:1->C10), Peroxisomal | (2E)-dodecenoyl-CoA + CoA + H2O + NAD+ -> acetyl-CoA + decanoyl-CoA + H+ + NADH | peroxisome | - | ACAA1 and EHHADH and HSD17B4 | 10709653, 11296696, 11330072, 16766224
Fatty Acid Beta Oxidation (C10->C8), Peroxisomal | CoA + decanoyl-CoA + FAD + H2O + NAD+ -> acetyl-CoA + FADH2 + H+ + NADH + octanoyl-CoA | peroxisome | - | ACAA1 and EHHADH and HSD17B4 and ACOX1 | 11411544
Fatty Acid Beta Oxidation (C16->C14), Peroxisomal | CoA + FAD + H2O + NAD+ + palmitoyl-CoA -> acetyl-CoA + FADH2 + H+ + myristoyl-CoA + NADH | peroxisome | - | ACAA1 and EHHADH and HSD17B4 and ACOX1 | 11411544, 7876265
Fatty Acid Beta Oxidation (C14->C12), Peroxisomal | CoA + FAD + H2O + myristoyl-CoA + NAD+ -> acetyl-CoA + FADH2 + H+ + lauroyl-CoA + NADH | peroxisome | - | ACAA1 and EHHADH and HSD17B4 and ACOX1 | 11411544
Fatty Acid Beta Oxidation (C12->C10), Peroxisomal | CoA + FAD + H2O + lauroyl-CoA + NAD+ -> acetyl-CoA + decanoyl-CoA + FADH2 + H+ + NADH | peroxisome | - | ACAA1 and EHHADH and HSD17B4 and ACOX1 | 11411544
Fatty Acid Omega Oxidation (C16->W-Ohc16), Endoplasmatic Reticulum | H+ + NADPH + O2 + palmitate -> 16-hydroxyhexadecanoic acid + H2O + NADP+ | endoplasmic reticulum | 1.14.14.- | CYP4F2 and CYP4F3 | 4703570, 9827430, 15060085
Transport of W-Hydroxypalmitic Acid by Diffusion | 16-hydroxyhexadecanoic acid [endoplasmic reticulum] <-> 16-hydroxyhexadecanoic acid [cytosol] | several | - | - | 10331655, 11478366
Fatty Acid Omega Oxidation (W-Ohc16->C16Dc) | 16-hydroxyhexadecanoic acid + H2O + 2 NAD+ -> 3 H+ + 2 NADH + Hexadecanediocacid | cytosol | - | ALDH3A2 and ADH5 | 15060085, 4062873
Transport of Hexadecanedioc Acid by Diffusion | Hexadecanediocacid [cytosol] <-> Hexadecanediocacid [endoplasmic reticulum] | several | - | - | 10331655, 11478366
Fatty Acid Activation (C16Dc), Endoplasmatic Reticulum | ATP + CoA + Hexadecanediocacid -> AMP + PPi + hexadecanedioyl-CoA | endoplasmic reticulum | 6.2.1.3 | ACSL5 | 15060085, 4062873
Transport of Hexadecanedioyl Coa | hexadecanedioyl-CoA [endoplasmic reticulum] <-> hexadecanedioyl-CoA [cytosol] | several | - | DBI | 20511713, 11859412, 16908521, 8001684
Transport of Hexadecanedioyl Coa | hexadecanedioyl-CoA [endoplasmic reticulum] -> hexadecanedioyl-CoA [peroxisome] | several | - | DBI | 20511713, 11859412, 16908521, 8001684
Fatty Acid Beta Oxidation (C16Dc->C14Dc), Peroxisomal | CoA + FAD + H2O + NAD+ + hexadecanedioyl-CoA -> acetyl-CoA + FADH2 + H+ + NADH + tetradecanedioyl-CoA | peroxisome | - | ACAA1 and EHHADH and HSD17B4 and ACOX1 | 15060085, 9827430
Fatty Acid Beta Oxidation (C14Dc->C12Dc), Peroxisomal | CoA + FAD + H2O + NAD+ + tetradecanedioyl-CoA -> acetyl-CoA + FADH2 + H+ + NADH + dodecanedioyl-CoA | peroxisome | - | ACAA1 and EHHADH and HSD17B4 and ACOX1 | 15060085, 9827430, 12651823
Thioesterification of dodecanedioyl-CoA for Release into Cytosol | H2O + dodecanedioyl-CoA -> CoA + H+ + dodecanedioic acid | peroxisome | 3.1.2.- | ACOT8 | 15007068, 18538142, 16141203
Transport of dodecanedioic acid by Diffusion | dodecanedioic acid [peroxisome] <-> dodecanedioic acid [cytosol] | several | - | - | 20086080, 16829065, 19801636, 10446294
Activation of dodecanedioic acid | ATP + CoA + dodecanedioic acid -> AMP + PPi + dodecanedioyl-CoA | cytosol | - | - | 16103133
Fatty Acid Beta Oxidation (C12Dc->C10Dc), Peroxisomal | CoA + FAD + H2O + NAD+ + dodecanedioyl-CoA -> acetyl-CoA + FADH2 + H+ + NADH + sebacoyl-CoA | peroxisome | - | ACAA1 and EHHADH and HSD17B4 and ACOX1 | 15060085, 9827430, 20543534
Fatty Acid Beta Oxidation (C10Dc->C8Dc) | CoA + FAD + H2O + NAD+ + sebacoyl-CoA -> acetyl-CoA + FADH2 + H+ + NADH + suberyl-CoA | peroxisome | - | ACAA1 and EHHADH and HSD17B4 and ACOX1 | 15060085, 9827430
Fatty Acid Beta Oxidation (C8Dc->C6Dc), Peroxisomal | CoA + FAD + H2O + NAD+ + suberyl-CoA -> acetyl-CoA + FADH2 + H+ + NADH + adipoyl-CoA | peroxisome | - | ACAA1 and EHHADH and HSD17B4 and ACOX1 | 15060085, 9827430
Production of Adipoyl Carnitine | L-carnitine + adipoyl-CoA <-> CoA + Adipoyl Carnitine | peroxisome | 2.3.1.137 | CROT | 15060085, 18264800, 20560540
Thioesterification of adipoyl-CoA for Release into Cytosol | H2O + adipoyl-CoA -> CoA + H+ + adipic acid | peroxisome | 3.1.2.- | ACOT8 | 15007068, 18538142, 16141203
Transport into Cytosol (Diffusion) | adipic acid [peroxisome] <-> adipic acid [cytosol] | several | - | - | 20086080, 16829065, 19801636, 10446294
Activation of adipic acid for Formation of Adipoyl Carnitine | ATP + CoA + adipic acid -> AMP + PPi + adipoyl-CoA | cytosol | - | - | 16103133
Fatty Acid Beta Oxidation (C6Dc->C4Dc), Peroxisomal | CoA + FAD + H2O + NAD+ + adipoyl-CoA -> acetyl-CoA + FADH2 + H+ + NADH + succinyl-CoA | peroxisome | - | (ACOX1 or ACOX3) and (EHHADH or HSD17B4) and (ACAA1 or SCP2) | 15060085, 9827430
Production of Succinyl Carnitine | L-carnitine + succinyl-CoA <-> CoA + Succinyl Carnitine | peroxisome | 2.3.1.137 | CROT | 15060085, 18264800, 20560540
thioesterification of succinyl-CoA for release into cytosol | H2O + succinyl-CoA -> CoA + H+ + succinate | peroxisome | 3.1.2.- | ACOT8 or ACOT4 | 15007068, 18538142, 16141203
Formation of 3-Hydroxy-Adipoyl Coa | FAD + H2O + adipoyl-CoA -> FADH2 + 3-hydroxy-adipoyl-CoA | peroxisome | 1.3.3.6, 4.2.1.17 | (EHHADH and ACOX1) or (ECH1 and ACOX1) | 2739576
Formation of 3-Hydroxy-Adipate | H2O + 3-hydroxy-adipoyl-CoA -> CoA + H+ + 3-Hydroxy-Adipate | peroxisome | - | - | 2739576
Thioesterification of suberyl-CoA for Release into Cytosol | H2O + suberyl-CoA -> CoA + H+ + suberic acid | peroxisome | 3.1.2.- | ACOT8 | 15007068, 18538142, 16141203
Transport of suberic acid into Cytosol (Diffusion) | suberic acid [peroxisome] <-> suberic acid [cytosol] | several | - | - | 20086080, 16829065, 19801636, 10446294
Activation of suberic acid for Formation of Suberyl Carnitine | ATP + CoA + suberic acid -> AMP + PPi + suberyl-CoA | cytosol | - | - | 16103133
Production of Suberyl Carnitine | L-carnitine + suberyl-CoA <-> CoA + Suberyl Carnitine | peroxisome | 2.3.1.137 | CROT | 15060085, 18264800, 20560540
Formation of 3-Hydoxy-Suberyl Coa | FAD + H2O + suberyl-CoA -> FADH2 + 3-hydoxy-suberyl-CoA | peroxisome | 1.3.3.6, 4.2.1.17 | (ACOX1 or ACOX3) and (EHHADH or HSD17B4) | -
Formation of 3-hydoxy-suberic acid | H2O + 3-hydoxy-suberyl-CoA -> CoA + H+ + 3-hydoxy-suberic acid | peroxisome | - | - | -
Production of Sebacoyl Carnitine | L-carnitine + sebacoyl-CoA <-> CoA + Sebacoyl Carnitine | peroxisome | 2.3.1.137 | CROT | 15060085, 18264800, 20560540
Thioesterification of Sebacoylcoa for Release into Cytosol | H2O + sebacoyl-CoA -> CoA + H+ + sebacic acid | peroxisome | 3.1.2.- | ACOT8 | 15007068, 18538142, 16141203
Formation of 3-Hydroxy-Sebacoyl Coa | FAD + H2O + sebacoyl-CoA -> FADH2 + 3-hydroxy-sebacoyl-CoA | peroxisome | 1.3.3.6, 4.2.1.17 | (EHHADH and ACOX1) or (ECH1 and ACOX1) | 8295400, 14708889, 1444166
Formation of 3-hydroxy-sebacic acid | H2O + 3-hydroxy-sebacoyl-CoA -> CoA + H+ + 3-hydroxy-sebacic acid | peroxisome | - | - | 8295400, 14708889, 1444166
Production of Dodecanedioyl Carnitine | L-carnitine + dodecanedioyl-CoA <-> CoA + Dodecanedioyl Carnitine | peroxisome | 2.3.1.137 | CROT | 15060085, 18264800, 20560540
Fatty Acid Beta Oxidation (C18:3->C16:3), Mitochondrial | CoA + FAD + H2O + linolenoyl-CoA + NAD+ -> acetyl-CoA + FADH2 + H+ + NADH + 7,10,13-hexadecatrienoyl-CoA | mitochondria | - | ACADVL and HADHA and HADHB | 20195903, 20490924, 17143551
Fatty Acid Beta Oxidation (C16:3->C14:3), Mitochondrial | CoA + FAD + H2O + NAD+ + 7,10,13-hexadecatrienoyl-CoA -> acetyl-CoA + FADH2 + H+ + NADH + 5,8,11-tetradecatrienoyl-CoA | mitochondria | - | ACADVL and HADHA and HADHB | 20195903, 20490924, 17143551
Hydrolysis of 7, 10, 13-Hexadecatrienoylcoa to 7, 10, 13-Hexadecatrienoic Acid | H2O + 7,10,13-hexadecatrienoyl-CoA -> CoA + H+ + (Z,Z,Z)-7,10,13-hexadecatrienoic acid | mitochondria | 3.1.2.2 | ACOT7 or ACOT8 or ACOT13 or ACOT2 | 11755680
Fatty Acid Beta Oxidation (C18:4->C16:4), Peroxisomal | (6Z,9Z,12Z,15Z)-octadecatetraenoyl-CoA + CoA + FAD + H2O + NAD+ -> acetyl-CoA + FADH2 + H+ + NADH + 4,7,10,13-hexadecatetraenoyl-CoA | peroxisome | - | ACAA1 and EHHADH and HSD17B4 and ACOX1 | 20558530
Fatty Acid Beta Oxidation (C16:4->C16:5), Peroxisomal | FAD + 4,7,10,13-hexadecatetraenoyl-CoA -> FADH2 + 2,4,7,10,13-hexadecapentaenoyl-CoA | peroxisome | 1.3.3.6 | ACOX1 | 18536048, 17458872
Fatty Acid Beta Oxidation (C16:5->C16:4), Peroxisomal | H+ + NADPH + 2,4,7,10,13-hexadecapentaenoyl-CoA -> NADP+ + 3,7,10,13-hexadecatetraenoyl-CoA | peroxisome | 1.3.1.124 | DECR2 | 11514237
Isomerization (C16:4), Peroxisomal | 3,7,10,13-hexadecatetraenoyl-CoA -> 2,7,10,13-hexadecatetraenoyl-CoA | peroxisome | - | EHHADH or ECI2 | 1495956, 2303409, 10419495, 3582650
Fatty Acid Beta Oxidation (C16:4->C14:3), Peroxisomal | CoA + H2O + NAD+ + 2,7,10,13-hexadecatetraenoyl-CoA -> acetyl-CoA + H+ + NADH + 5,8,11-tetradecatrienoyl-CoA | peroxisome | - | ACAA1 and EHHADH and HSD17B4 | 7876265, 20558530
Fatty Acid Beta Oxidation (C14:3->C12:3), Peroxisomal | CoA + FAD + H2O + NAD+ + 5,8,11-tetradecatrienoyl-CoA -> acetyl-CoA + FADH2 + H+ + NADH + 3,6,9-dodecatrienoyl-CoA | peroxisome | - | ACAA1 and EHHADH and HSD17B4 and ACOX1 | 20558530
Isomerization (C12:3), Peroxisomal | 3,6,9-dodecatrienoyl-CoA -> 2,6,9-dodecatrienoyl-CoA | peroxisome | - | EHHADH or ECI2 | 1495956, 2303409, 10419495, 3582650
Fatty Acid Beta Oxidation (C12:3->C10:2), Peroxisomal | CoA + H2O + NAD+ + 2,6,9-dodecatrienoyl-CoA -> acetyl-CoA + H+ + NADH + 4,7-decadienoyl-CoA | peroxisome | - | ACAA1 and EHHADH and HSD17B4 | 20558530, 20064629
Fatty Acid Beta Oxidation (C10:2->C10:3), Peroxisomal | FAD + 4,7-decadienoyl-CoA -> FADH2 + 2,4,7-decatrienoyl-CoA | peroxisome | 1.3.3.6 | ACOX1 | 18536048, 17458872
Fatty Acid Beta Oxidation (C10:3->C10:2), Peroxisomal | H+ + NADPH + 2,4,7-decatrienoyl-CoA -> NADP+ + 3,7-decadienoyl-CoA | peroxisome | 1.3.1.124 | DECR2 | 11514237
Isomerization (C10:2), Peroxisomal | 3,7-decadienoyl-CoA -> 2,7-decadienoyl-CoA | peroxisome | - | EHHADH or ECI2 | 1495956, 2303409, 10419495, 3582650
Fatty Acid Beta Oxidation (C10:2->C8:1), Peroxisomal | CoA + H2O + NAD+ + 2,7-decadienoyl-CoA -> acetyl-CoA + H+ + NADH + 5-octenoyl-CoA | peroxisome | - | ACAA1 and EHHADH and HSD17B4 | 20558530
Fatty Acid Beta Oxidation (C8:1->C6:1), Peroxisomal | CoA + FAD + H2O + NAD+ + 5-octenoyl-CoA -> acetyl-CoA + FADH2 + H+ + NADH + 3-hexenoyl-CoA | peroxisome | - | ACAA1 and EHHADH and HSD17B4 and ACOX1 | 20558530
Isomerization (C6:1), Peroxisomal | 3-hexenoyl-CoA -> (2E)-hexenoyl-CoA | peroxisome | - | EHHADH or ECI2 | 1495956, 2303409, 10419495, 3582650
(S)-Hydroxyhexanoyl-CoA hydro-lyase | (2E)-hexenoyl-CoA + H2O -> (S)-hydroxyhexanoyl-CoA | peroxisome | 4.2.1.17 | HADHA and EHHADH and ECI1 and ECI2 | 8012501, 8188243, 13295248
Fatty Acid Beta Oxidation (C6:1->C4:0), Peroxisomal | (2E)-hexenoyl-CoA + CoA + H2O + NAD+ -> acetyl-CoA + butyryl-CoA + H+ + NADH | peroxisome | - | ACAA1 and EHHADH and HSD17B4 | 20064629
Fatty Acid Beta Oxidation (C22:5->C22:6), Mitochondrial | (4Z,7Z,10Z,13Z,16Z)-docosapentaenoyl-CoA + FAD -> FADH2 + 2,4,7,10,13,16-docosahexenoyl-CoA | mitochondria | 1.3.8.- | ACADVL | 17374501
Fatty Acid Beta Oxidation (C22:6->C22:5), Mitochondrial | H+ + NADPH + 2,4,7,10,13,16-docosahexenoyl-CoA -> NADP+ + 3,7,10,13,16-docosapentenoyl-CoA | mitochondria | 1.3.1.124 | DECR1 | 7818482
Isomerization (C22:5), Mitochondrial | 3,7,10,13,16-docosapentenoyl-CoA -> 2,7,10,13,16-docosapentenoyl-CoA | mitochondria | 5.3.3.8 | ECI1 | 15351645
Fatty Acid Beta Oxidation (C22:5->C20:4), Mitochondrial | CoA + H2O + NAD+ + 2,7,10,13,16-docosapentenoyl-CoA -> acetyl-CoA + H+ + NADH + 5,8,11,14-eicosatetraenoyl-CoA | mitochondria | - | HADHA and HADHB | 20195903, 20490924, 17143551
Fatty Acid Beta Oxidation (C20:4->C18:4), Mitochondrial | CoA + FAD + H2O + NAD+ + 5,8,11,14-eicosatetraenoyl-CoA -> acetyl-CoA + FADH2 + H+ + NADH + 3,6,9,12-octadecatetraenoyl-CoA | mitochondria | - | ACADVL and HADHA and HADHB | 20195903, 20490924, 17143551
Isomerization of (C18:4), Mitochondrial | 3,6,9,12-octadecatetraenoyl-CoA -> 2,6,9,12-octadecatetraenoyl-CoA | mitochondria | 5.3.3.8 | ECI1 | 15351645
Fatty Acid Beta Oxidation (C18:4->C16:3), Mitochondrial | CoA + H2O + NAD+ + 2,6,9,12-octadecatetraenoyl-CoA -> (4Z,7Z,10Z)-hexadecatrienoyl-CoA + acetyl-CoA + H+ + NADH | mitochondria | - | HADHA and HADHB | 20195903, 20490924, 17143551
medium-chain acyl-CoA dehydrogenase ((4Z,7Z,10Z)-hexadecatrienoyl-CoA) | (4Z,7Z,10Z)-hexadecatrienoyl-CoA + O2 -> (2E,4Z,7Z,10Z)-hexadecatetraenoyl-CoA + H2O2 | mitochondria | 1.3.8.7, 1.3.8.8, 1.3.8.9, 1.3.99.- | ACADVL or ACADL or ACADM or ACAD9 | 10407780, 7775433
2,4-dienoyl-CoA reductase ((2E,4Z,7Z,10Z)-hexadecatetraenoyl-CoA) | (2E,4Z,7Z,10Z)-hexadecatetraenoyl-CoA + H+ + NADPH <-> (3Z,7Z,10Z)-hexadecatrienoyl-CoA + NADP+ | mitochondria | 1.3.1.34 | DECR1 | 10407780, 7775433
Delta(3)-Delta(2)-enoyl-CoA isomerase ((3Z,7Z,10Z)-hexadecatrienoyl-CoA) | (3Z,7Z,10Z)-hexadecatrienoyl-CoA -> trans,cis,cis-2,7,10-hexadecatrienoyl-CoA | mitochondria | 5.3.3.8 | ECI1 or ECI2 | 10407780, 7775433
Fatty Acid Beta Oxidation (C22:5->C22:6), Peroxisomal | (4Z,7Z,10Z,13Z,16Z)-docosapentaenoyl-CoA + FAD -> FADH2 + 2,4,7,10,13,16-docosahexenoyl-CoA | peroxisome | 1.3.3.6 | ACOX1 | 18536048, 17458872
Fatty Acid Beta Oxidation (C22:6->C22:5), Peroxisomal | H+ + NADPH + 2,4,7,10,13,16-docosahexenoyl-CoA -> NADP+ + 3,7,10,13,16-docosapentenoyl-CoA | peroxisome | 1.3.1.124 | DECR2 | 11514237
Isomerization (C22:5), Peroxisomal | 3,7,10,13,16-docosapentenoyl-CoA -> 2,7,10,13,16-docosapentenoyl-CoA | peroxisome | - | EHHADH or ECI2 | 1495956, 2303409, 10419495, 3582650
Fatty Acid Beta Oxidation (C22:5->C20:4), Peroxisomal | CoA + H2O + NAD+ + 2,7,10,13,16-docosapentenoyl-CoA -> acetyl-CoA + H+ + NADH + 5,8,11,14-eicosatetraenoyl-CoA | peroxisome | - | ACAA1 and EHHADH and HSD17B4 | 20064629
Fatty Acid Beta Oxidation (C20:4->C20:5), Peroxisomal | FAD + 5,8,11,14-eicosatetraenoyl-CoA -> FADH2 + 2,5,8,11,14-eicosapentaenoyl-CoA | peroxisome | 1.3.3.6 | ACOX1 | 18536048, 17458872
Fatty Acid Beta Oxidation (C20:5->C18:4), Peroxisomal | CoA + H2O + NAD+ + 2,5,8,11,14-eicosapentaenoyl-CoA -> acetyl-CoA + H+ + NADH + 3,6,9,12-octadecatetraenoyl-CoA | peroxisome | - | ACAA1 and EHHADH and HSD17B4 | 20064629
Isomerization (C18:4), Peroxisomal | 3,6,9,12-octadecatetraenoyl-CoA -> 2,6,9,12-octadecatetraenoyl-CoA | peroxisome | - | EHHADH or ECI2 | 1495956, 2303409, 10419495, 3582650
Fatty Acid Beta Oxidation (C18:4->C16:3), Peroxisomal | CoA + H2O + NAD+ + 2,6,9,12-octadecatetraenoyl-CoA -> acetyl-CoA + H+ + NADH + 4,7,10-hexadecatrienoyl-CoA | peroxisome | - | ACAA1 and EHHADH and HSD17B4 | 20064629
Fatty Acid Beta Oxidation (C16:3->C16:4), Peroxisomal | FAD + 4,7,10-hexadecatrienoyl-CoA -> FADH2 + 2,4,7,10-hexadecatetraenoyl-CoA | peroxisome | 1.3.3.6 | ACOX1 | 18536048, 17458872
Fatty Acid Beta Oxidation (C16:4->C16:3), Peroxisomal | H+ + NADPH + 2,4,7,10-hexadecatetraenoyl-CoA -> NADP+ + 3,7,10-hexadecatrienoyl-CoA | peroxisome | 1.3.1.124 | DECR2 | 11514237
Isomerization (C16:3), Peroxisomal | 3,7,10-hexadecatrienoyl-CoA -> 2,7,10-hexadecatrienoyl-CoA | peroxisome | - | EHHADH or ECI2 | 1495956, 2303409, 10419495, 3582650
Fatty Acid Beta Oxidation (C16:3->C14:2), Peroxisomal | CoA + H2O + NAD+ + 2,7,10-hexadecatrienoyl-CoA -> acetyl-CoA + H+ + NADH + 5,8-tetradecadienoyl-CoA | peroxisome | - | ACAA1 and EHHADH and HSD17B4 | 20558530
Fatty Acid Beta Oxidation (C14:2->C12:2), Peroxisomal | CoA + FAD + H2O + NAD+ + 5,8-tetradecadienoyl-CoA -> acetyl-CoA + FADH2 + H+ + NADH + 3,6-dodecadienoyl-CoA | peroxisome | - | ACAA1 and EHHADH and HSD17B4 and ACOX1 | 20558530
Isomerization (C12:2), Peroxisomal | 3,6-dodecadienoyl-CoA -> 2,6-dodecadienoyl-CoA | peroxisome | - | EHHADH or ECI2 | 1495956, 2303409, 10419495, 3582650
Fatty Acid Beta Oxidation (C12:2->C10:1), Peroxisomal | CoA + H2O + NAD+ + 2,6-dodecadienoyl-CoA -> 4-cis-decenoyl-CoA + acetyl-CoA + H+ + NADH | peroxisome | - | ACAA1 and EHHADH and HSD17B4 | 20558530
long-chain-acyl-CoA dehydrogenase (4-cis-decenoyl-CoA) | 4-cis-decenoyl-CoA + FAD -> 2-trans-4-cis-decadienoyl-CoA + FADH2 | peroxisome | 1.3.8.8 | ACOX3 or ACOX1 | 10407780, 11356167, 8973539, 18536048, 17458872
Fatty Acid Beta Oxidation (C10:2->C10:1), Peroxisomal | 2-trans-4-cis-decadienoyl-CoA + H+ + NADPH -> NADP+ + trans-3-decenoyl-CoA | peroxisome | 1.3.1.124 | DECR2 | 11514237
Fatty Acid Beta Oxidation (C22:6->C22:7), Mitochondrial | (4Z,7Z,10Z,13Z,16Z,19Z)-docosahexaenoyl-CoA + FAD -> FADH2 + 2,4,7,10,13,16,19-docosaheptenoyl-CoA | mitochondria | 1.3.8.- | ACADVL | 17374501
Fatty Acid Beta Oxidation (C22:7->C22:6), Mitochondrial | H+ + NADPH + 2,4,7,10,13,16,19-docosaheptenoyl-CoA -> NADP+ + 3,7,10,13,16,19-docosahexenoyl-CoA | mitochondria | 1.3.1.124 | DECR1 | 7818482
Isomerization (C22:6), Mitochondrial | 3,7,10,13,16,19-docosahexenoyl-CoA -> 2,7,10,13,16,19-docosahexenoyl-CoA | mitochondria | 5.3.3.8 | ECI1 | 15351645
Fatty Acid Beta Oxidation (C22:6->C20:5), Mitochondrial | CoA + H2O + NAD+ + 2,7,10,13,16,19-docosahexenoyl-CoA -> acetyl-CoA + H+ + NADH + 5,8,11,14,17-eicosapentenoyl-CoA | mitochondria | - | ACADVL and HADHA and HADHB | 20195903, 20490924, 17143551
Fatty Acid Beta Oxidation (C20:5->C18:5), Mitochondrial | CoA + FAD + H2O + NAD+ + 5,8,11,14,17-eicosapentenoyl-CoA -> acetyl-CoA + FADH2 + H+ + NADH + 3,6,9,12,15-octadecapentenoyl-CoA | mitochondria | - | ACADVL and HADHA and HADHB | 20195903, 20490924, 17143551
Isomerization (C18:5), Mitochondrial | 3,6,9,12,15-octadecapentenoyl-CoA -> 2,6,9,12,15-octadecapentenoyl-CoA | mitochondria | 5.3.3.8 | ECI1 | 15351645
Fatty Acid Beta Oxidation (C18:5->C16:4), Mitochondrial | CoA + H2O + NAD+ + 2,6,9,12,15-octadecapentenoyl-CoA -> acetyl-CoA + H+ + NADH + 4,7,10,13-hexadecatetraenoyl-CoA | mitochondria | - | ACADVL and HADHA and HADHB | 20195903, 20490924, 17143551
acyl-CoA thioesterase | H2O + 5,8,11,14,17-eicosapentenoyl-CoA -> CoA + H+ + 5,8,11,14,17-eicosapentenoic acid | mitochondria | 3.1.2.2 | ACOT7 or ACOT8 or ACOT13 or ACOT2 | 11755680
Fatty Acid Beta Oxidation (C24:1->C22:1), Peroxisomal | (15Z)-tetracosenoyl-CoA + CoA + FAD + H2O + NAD+ -> acetyl-CoA + FADH2 + H+ + NADH + 13-docosenoyl-CoA | peroxisome | - | ACAA1 and EHHADH and HSD17B4 and ACOX1 | 20626744
Fatty Acid Beta Oxidation (C22:1->C20:1), Peroxisomal | CoA + FAD + H2O + NAD+ + 13-docosenoyl-CoA -> acetyl-CoA + FADH2 + H+ + NADH + 11-eicosenoyl-CoA | peroxisome | - | ACAA1 and EHHADH and HSD17B4 and ACOX1 | 20626744
Fatty Acid Beta Xoidation (C20:1->C18:1), Peroxisomal | CoA + FAD + H2O + NAD+ + 11-eicosenoyl-CoA -> acetyl-CoA + FADH2 + H+ + NADH + 9-octadecenoyl-CoA | peroxisome | - | ACAA1 and EHHADH and HSD17B4 and ACOX1 | 20626744, 3821403
Fatty Acid Beta Xoidation (C18:1->C16:1), Peroxisomal | CoA + FAD + H2O + NAD+ + 9-octadecenoyl-CoA -> 7-hexadecenoyl-CoA + acetyl-CoA + FADH2 + H+ + NADH | peroxisome | - | ACAA1 and EHHADH and HSD17B4 and ACOX1 | 10709653, 11296696, 11330072, 16766224, 3821403
Fatty Acid Beta Oxidation (C24->C22), Peroxisomal | CoA + FAD + H2O + NAD+ + tetracosanoyl-CoA -> acetyl-CoA + docosanoyl-CoA + FADH2 + H+ + NADH | peroxisome | - | ACAA1 and EHHADH and HSD17B4 and ACOX1 | 2117919
Fatty Acid Beta Oxidation (C5->C5Oh), Mitochondrial | 3-methylcrotonyl-CoA + H2O -> 3-hydroxyisovaleryl-CoA | mitochondria | 4.2.1.- | AUH | 8582058
Transport of 3-Hydroxyisovalerylcoa from Mitochondria into the Cytosol | 3-hydroxyisovaleryl-CoA [mitochondria] <-> 3-hydroxyisovaleryl-CoA [cytosol] | several | - | DBI | 20511713, 11859412, 16908521, 8001684
Fatty Acid Beta Oxidation (C9Br->C7Br), Mitochondrial | CoA + FAD + H2O + NAD+ + 4,8-dimethylnonanoyl-CoA -> acetyl-CoA + FADH2 + H+ + NADH + 2,6-dimethyl heptanoyl-CoA | mitochondria | - | - | 9469587, 9714723, 11591435
Fatty Acid Beta Oxidation Trans (C18:2->C16:2), Mitochondrial | (6Z,9Z)-octadecadienoyl-CoA + CoA + FAD + H2O + NAD+ -> acetyl-CoA + FADH2 + H+ + NADH + trans7,10-hexadecadienoyl-CoA | mitochondria | - | ACADVL and HADHA and HADHB | 20195903, 20490924, 17143551
Fatty Acid Beta Oxidation (C16:2->C16:2Oh), Mitochondrial | FAD + H2O + trans7,10-hexadecadienoyl-CoA -> FADH2 + 3-hydroxy trans7,10-hexadecadienoyl-CoA | mitochondria | - | ACADVL and HADHA | 21281499
diazepam binding inhibitor, acyl-CoA binding protein | 3-hydroxy trans7,10-hexadecadienoyl-CoA [mitochondria] <-> 3-hydroxy trans7,10-hexadecadienoyl-CoA [cytosol] | several | - | DBI | 20511713, 11859412, 16908521, 8001684
Fatty Acid Beta Oxidation Trans (C16:2->C14:2), Mitochondrial | CoA + FAD + H2O + NAD+ + trans7,10-hexadecadienoyl-CoA -> acetyl-CoA + FADH2 + H+ + NADH + trans5,8tetradecadienoyl-CoA | mitochondria | - | ACADVL and HADHA and HADHB | 20195903, 20490924, 17143551
Fatty Acid Beta Oxidation (C14:2->C14:2Oh), Mitochondrial | FAD + H2O + trans5,8tetradecadienoyl-CoA -> FADH2 + 3-hydroxy trans5,8tetradecadienoyl-CoA | mitochondria | - | ACADVL and HADHA | 21281499
diazepam binding inhibitor, acyl-CoA binding protein | 3-hydroxy trans5,8tetradecadienoyl-CoA [mitochondria] <-> 3-hydroxy trans5,8tetradecadienoyl-CoA [cytosol] | several | - | DBI | 20511713, 11859412, 16908521, 8001684
Fatty Acid Beta Oxidation Trans (C14:2->C12:2), Mitochondrial | CoA + FAD + H2O + NAD+ + trans5,8tetradecadienoyl-CoA -> acetyl-CoA + FADH2 + H+ + NADH + trans3,6dodecadienoyl-CoA | mitochondria | - | ACADVL and HADHA and HADHB | 20195903, 20490924, 17143551
Isomerization Trans (C12:2), Mitochondrial | trans3,6dodecadienoyl-CoA -> trans2,6dodecadienoyl-CoA | mitochondria | 5.3.3.8 | ECI1 | 15351645
Fatty Acid Beta Oxidation Trans (C12:2->C10:1), Mitochondrial | CoA + H2O + NAD+ + trans2,6dodecadienoyl-CoA -> acetyl-CoA + H+ + NADH + trans4decenoyl-CoA | mitochondria | - | ECHS1 and HADH and ACAA2 | 20195903, 20490924, 17143551
Fatty Acid Beta Oxidation Trans (C10:1->C10:2), Mitochondrial | FAD + trans4decenoyl-CoA -> FADH2 + cis2trans4decadienoyl-CoA | mitochondria | 1.3.8.7 | ACADM | 15337167
Fatty Acid Beta Oxidation Trans (C10:2->C10:1), Mitochondrial | H+ + NADPH + cis2trans4decadienoyl-CoA -> NADP+ + trans-3-decenoyl-CoA | mitochondria | 1.3.1.124 | DECR1 | 7818482
Hydrolysis of Trans7, 10-Hexadecadienoylcoa to 7Z, 10Z-Hexadecadienoic Acid | H2O + trans7,10-hexadecadienoyl-CoA -> CoA + H+ + 7Z,10Z-hexadecadienoic acid | mitochondria | 3.1.2.2 | ACOT7 or ACOT8 or ACOT13 or ACOT2 | 11755680
transport of glutaryl-CoA from mitochondria into cytosol | glutaryl-CoA [mitochondria] <-> glutaryl-CoA [cytosol] | several | - | DBI | 20511713, 11859412, 16908521, 8001684
transport of isovaleryl-CoA from mitochondria into cytosol | isovaleryl-CoA [mitochondria] -> isovaleryl-CoA [cytosol] | several | - | DBI | 20511713, 11859412, 16908521, 8001684
Activation of Succinate | ATP + CoA + succinate -> AMP + PPi + succinyl-CoA | cytosol | - | - | 16103133
transport of formaldehyde (cytosol to lysosome) | formaldehyde [cytosol] <-> formaldehyde [lysosome] | several | - | - | -
transport of formaldehyde (cytosol to mitochondria) | formaldehyde [cytosol] <-> formaldehyde [mitochondria] | several | - | - | -
acylcoa hydrolase, cis, cis-11, 14-eicosadienoyl-CoA | (11Z,14Z)-eicosadienoyl-CoA + H2O -> CoA + H+ + cis,cis-11,14-eicosadienoic acid | cytosol | 3.1.2.2 | - | -
Hydrolysis of tetradecadienoyl-CoA to Cis-5, 8-Tetradecadienoic Acid | H2O + tetradecadienoyl-CoA -> CoA + H+ + cia-5,8, tetradecadienoic acid | cytosol | 3.1.2.2 | - | -
Transport of Malonyl Carnitine | malonyl-carnitine [extracellular] <-> malonyl-carnitine [cytosol] | several | - | - | 19720082
Transport of Butyryl Carnitine | O-butanoylcarnitine [extracellular] <-> O-butanoylcarnitine [cytosol] | several | 1.1.1.62 | - | 19720082
Transport of Octanoyl Carnitine | L-octanoylcarnitine [extracellular] <-> L-octanoylcarnitine [cytosol] | several | - | - | 19720082
Transport of Lauroyl Carnitine | dodecanoylcarnitine [extracellular] <-> dodecanoylcarnitine [cytosol] | several | - | - | 12828998, 20026021, 21463612, 9498103
hydrolysis of fatty acyl-CoA (14:1) | H2O + tetradecenoyl-CoA (N-C14:1) -> (9E)-tetradecenoic acid + CoA + H+ | cytosol | 3.1.2.2 | ACOT1 | -
Hexanoyl-CoA hydrolase | H2O + hexanoyl-CoA -> CoA + H+ + hexanoic acid | cytosol | 3.1.2.2 | ACOT12 | 8371066
Formation of 5-Hydroxy-Hexanoate | H+ + hexanoic acid + NADPH + O2 -> H2O + NADP+ + 5-hydroxyhexanoic acid | cytosol | - | - | 8371066
Formation of 7-Hydroxy-Octanoate | H+ + NADPH + O2 + octanoic acid -> H2O + NADP+ + 7-Hydroxy-Octanoate | cytosol | - | - | 8799296, 2094705
Formation of Ethylmalonyl Coa | butyryl-CoA + CO2 -> H+ + ethylmalonyl-CoA | cytosol | - | - | 500826, 8283379, 22133302, 8725270
Formation of ethylmalonic acid | H2O + ethylmalonyl-CoA -> CoA + H+ + ethylmalonic acid | cytosol | - | - | 500826, 8283379, 22133302, 8725270
Formation of Methyl-Succinyl Coa | ethylmalonyl-CoA -> methyl-succinyl-CoA | cytosol | 1.1.1.27 | - | 8799296, 2094705
Formation of Methyl-Succinate | H2O + methyl-succinyl-CoA -> CoA + H+ + Methyl-Succinate | cytosol | - | - | 8799296, 2094705
acyl-CoA thioesterase (trans,cis,cis-2,11,14...) | H2O + trans,cis,cis-2,11,14-eicosatrienoyl-CoA -> CoA + H+ + trans,cis,cis-2,11,14-eicosatrienoic acid | cytosol | 3.1.2.2 | ACOT7 or ACOT13 or ACOT11 or ACOT1 | 11755680
long-chain-fatty-acid-CoA ligase (EPA) | ATP + CoA + EPA -> (5Z,8Z,11Z,14Z,17Z)-eicosapentaenoyl-CoA + AMP + PPi | cytosol | 6.2.1.3 | ACSL4 or ACSBG1 or ACSL3 or ACSBG2 or SLC27A2 or ACSL1 or ACSL6 or ACSL5 | 10479480, 9784915, 10479480, 9784915
(5Z,8Z,11Z,14Z,17Z)-eicosapentaenoyl-CoA hydrolase | (5Z,8Z,11Z,14Z,17Z)-eicosapentaenoyl-CoA + H2O -> CoA + EPA + H+ | cytosol | 3.1.2.2 | ACOT1 or BAAT or ACOT6 | -
ELOVL fatty acid elongase | (5Z,8Z,11Z,14Z,17Z)-eicosapentaenoyl-CoA + H+ + malonyl-CoA -> 3-oxo-docosa-7,10,13,16,19-all-cis-pentaenoyl-CoA + CO2 + CoA | cytosol | 2.3.1.199 | ELOVL5 or ELOVL1 or ELOVL4 or ELOVL3 or ELOVL7 or ELOVL6 or ELOVL2 | 10970790, 10970790
long-chain-fatty-acid-CoA ligase (DHA) | ATP + CoA + DHA -> (4Z,7Z,10Z,13Z,16Z,19Z)-docosahexaenoyl-CoA + AMP + PPi | cytosol | 6.2.1.3 | ACSL4 or ACSBG1 or ACSL3 or ACSBG2 or SLC27A2 or ACSL1 or ACSL6 or ACSL5 | -
(4Z,7Z,10Z,13Z,16Z,19Z)-docosahexaenoyl-CoA hydrolase | (4Z,7Z,10Z,13Z,16Z,19Z)-docosahexaenoyl-CoA + H2O -> CoA + DHA + H+ | cytosol | 3.1.2.2 | BAAT or ACOT6 | -
long-chain-fatty-acid-CoA ligase ((6Z,9Z,12Z,15Z,18Z)-TPA) | (6Z,9Z,12Z,15Z,18Z)-TPA + ATP + CoA -> (6Z,9Z,12Z,15Z,18Z)-tetracosapentaenoyl-CoA + AMP + PPi | cytosol | 6.2.1.3 | ACSL4 or ACSBG1 or ACSL3 or ACSBG2 or SLC27A2 or ACSL1 or ACSL6 or ACSL5 | 10479480, 9784915, 10479480, 9784915
(6Z,9Z,12Z,15Z,18Z)-tetracosapentaenoyl-CoA hydrolase | (6Z,9Z,12Z,15Z,18Z)-tetracosapentaenoyl-CoA + H2O -> (6Z,9Z,12Z,15Z,18Z)-TPA + CoA + H+ | cytosol | 3.1.2.2 | BAAT or ACOT6 | -

Subsystem: Fatty acid oxidation